One subsystem of 1403336.3 (emmamglass/PATHGENN), a genome-scale metabolic model of Porphyromonas gingivalis AJW4: 4 reactions and 7 genes.
The model file names no subsystems; reactions are grouped by the subsystem or pathway that their identifiers have in BiGG, VMH, KEGG or MetaCyc, so a group may be only a fragment of its pathway.
Gene identifiers with a prefix, such as pgn:PGN_1880, appear to be sequence matches in KEGG and can belong to other species.

- L-Malate + NAD <=> NADH + Oxaloacetate + H+ in the cytosol. Malate Dehydrogenase (Nad) (EC 1.1.1.299, 1.1.1.37), encoded by pgn:PGN_1880.
- H2CO3 + ATP + Pyruvate => ADP + Phosphate + Oxaloacetate + H+ in the cytosol. Pyruvic Carboxylase (EC 6.4.1.1), encoded by crx:CRECT_0496 or pgi:PG_0249.
- Succinate + Q <=> QH2 + Fumarate in the cytosol. Complex_II (EC 1.3.5.1), encoded by pgi:PG_1614 or pgn:PGN_0497 or pgi:PG_1616.
- L-Malate <=> H2O + Fumarate in the cytosol. Fumarate Hydratase (EC 4.2.1.2), encoded by pgn:PGN_0893.

Genes: pgn:PGN_1880, crx:CRECT_0496, pgi:PG_0249, pgi:PG_1614, pgn:PGN_0497, pgi:PG_1616, pgn:PGN_0893

Subsystem: Citrate cycle (TCA cycle)